One subsystem of AGORA2 Escherichia coli KTE42, a genome-scale metabolic model of Escherichia coli KTE42, version 2.01: 18 reactions and 10 genes.

1. Hydrolysis of L-alanyl-L-aspartate, EC 3.4.11.23
   L-alanyl-L-aspartate + H2O <-> L-alanine + L-aspartate  (cytosol)
   Genes: (WP_001018194.1 or WGE_RS18010) or WGE_RS19505 or WGE_RS07150 or WGE_RS14110 or WGE_RS17550 or WGE_RS14635 or (WGE_RS06505 or WP_000133592.1) or (WGE_RS19160 or WGE_RS14635)
   MetaNetX MNXR63966

2. Hydrolysis of L-alanyl-L-glutamine, EC 3.4.11.23
   L-alanyl-L-glutamine + H2O <-> L-alanine + L-glutamine  (cytosol)
   Genes: (WGE_RS18010 or WP_001018194.1) or WGE_RS19505 or WGE_RS07150 or WGE_RS14110 or WGE_RS17550 or WGE_RS14635 or (WP_000133592.1 or WGE_RS06505) or (WGE_RS14635 or WGE_RS19160)
   MetaNetX MNXR63967

3. Hydrolysis of L-alanyl-L-glutamate, EC 3.4.11.23
   L-alanyl-L-glutamate + H2O <-> L-alanine + L-glutamate  (cytosol)
   Genes: (WP_001018194.1 or WGE_RS18010) or WGE_RS19505 or WGE_RS07150 or WGE_RS14110 or WGE_RS17550 or WGE_RS14635 or (WP_000133592.1 or WGE_RS06505) or (WGE_RS19160 or WGE_RS14635)
   MetaNetX MNXR46338

4. Hydrolysis of L-alanylglycine, EC 3.4.11.23
   L-alanylglycine + H2O <-> L-alanine + Glycine  (cytosol)
   Genes: (WP_001018194.1 or WGE_RS18010) or WGE_RS19505 or WGE_RS07150 or WGE_RS14110 or WGE_RS17550 or WGE_RS14635 or (WP_000133592.1 or WGE_RS06505) or (WGE_RS14635 or WGE_RS19160)
   MetaNetX MNXR63968

5. Hydrolysis of L-alanyl-L-histidine, EC 3.4.11.23
   L-alanyl-L-histidine + H2O <-> L-alanine + L-histidine  (cytosol)
   Genes: (WP_001018194.1 or WGE_RS18010) or WGE_RS19505 or WGE_RS07150 or WGE_RS14110 or WGE_RS17550 or WGE_RS14635 or (WGE_RS06505 or WP_000133592.1) or (WGE_RS14635 or WGE_RS19160)
   MetaNetX MNXR63969

6. Hydrolysis of L-alanyl-L-leucine, EC 3.4.11.23
   L-alanyl-L-leucine + H2O <-> L-alanine + L-leucine  (cytosol)
   Genes: (WGE_RS18010 or WP_001018194.1) or WGE_RS19505 or WGE_RS07150 or WGE_RS14110 or WGE_RS17550 or WGE_RS14635 or (WGE_RS06505 or WP_000133592.1) or (WGE_RS14635 or WGE_RS19160)
   MetaNetX MNXR14387

7. Hydrolysis of L-alanyl-L-threonine, EC 3.4.11.23
   L-alanyl-L-threonine + H2O <-> L-alanine + L-threonine  (cytosol)
   Genes: (WGE_RS18010 or WP_001018194.1) or WGE_RS19505 or WGE_RS07150 or WGE_RS14110 or WGE_RS17550 or WGE_RS14635 or (WGE_RS06505 or WP_000133592.1) or (WGE_RS14635 or WGE_RS19160)
   MetaNetX MNXR80879

8. Hydrolysis of L-methionyl-L-alanine, EC 3.4.11.23
   H2O + L-methionyl-L-alanine <-> L-alanine + L-methionine  (cytosol)
   Genes: (WGE_RS18010 or WP_001018194.1) or WGE_RS19505 or WGE_RS07150 or WGE_RS14110 or WGE_RS17550 or WGE_RS14635 or (WP_000133592.1 or WGE_RS06505) or (WGE_RS14635 or WGE_RS19160)
   MetaNetX MNXR80876

9. Hydrolysis of Glycyl-L-methionine, EC 3.4.11.23
   Glycyl-L-methionine + H2O <-> Glycine + L-methionine  (cytosol)
   Genes: (WP_001018194.1 or WGE_RS18010) or WGE_RS19505 or WGE_RS07150 or WGE_RS14110 or WGE_RS17550 or WGE_RS14635 or (WP_000133592.1 or WGE_RS06505) or (WGE_RS14635 or WGE_RS19160)
   MetaNetX MNXR63965

10. Hydrolysis of Glycyl-L-asparagine, EC 3.4.11.23
   Glycyl-L-asparagine + H2O <-> L-asparagine + Glycine  (cytosol)
   Genes: (WGE_RS18010 or WP_001018194.1) or WGE_RS19505 or WGE_RS07150 or WGE_RS14110 or WGE_RS17550 or WGE_RS14635 or (WGE_RS06505 or WP_000133592.1) or (WGE_RS19160 or WGE_RS14635)
   MetaNetX MNXR63971

11. Hydrolysis of Glycyl-L-aspartate, EC 3.4.11.23
   Glycyl-L-aspartate + H2O <-> L-aspartate + Glycine  (cytosol)
   Genes: (WGE_RS18010 or WP_001018194.1) or WGE_RS19505 or WGE_RS07150 or WGE_RS14110 or WGE_RS17550 or WGE_RS14635 or (WP_000133592.1 or WGE_RS06505) or (WGE_RS19160 or WGE_RS14635)
   MetaNetX MNXR63975

12. Hydrolysis of Glycyl-L-glutamine, EC 3.4.11.23
   Glycyl-L-glutamine + H2O <-> L-glutamine + Glycine  (cytosol)
   Genes: (WGE_RS18010 or WP_001018194.1) or WGE_RS19505 or WGE_RS07150 or WGE_RS14110 or WGE_RS17550 or WGE_RS14635 or (WP_000133592.1 or WGE_RS06505) or (WGE_RS14635 or WGE_RS19160)
   MetaNetX MNXR63972

13. Hydrolysis of Glycyl-L-glutamate, EC 3.4.11.23
   Glycyl-L-glutamate + H2O <-> L-glutamate + Glycine  (cytosol)
   Genes: (WP_001018194.1 or WGE_RS18010) or WGE_RS19505 or WGE_RS07150 or WGE_RS14110 or WGE_RS17550 or WGE_RS14635 or (WP_000133592.1 or WGE_RS06505) or (WGE_RS14635 or WGE_RS19160)
   MetaNetX MNXR63973

14. Hydrolysis of Glycylleucine, EC 3.4.11.2
   Glycylleucine + H2O <-> Glycine + L-leucine  (cytosol)
   Genes: (WGE_RS18010 or WP_001018194.1) or WGE_RS19505 or WGE_RS07150 or WGE_RS14110 or WGE_RS17550 or WGE_RS14635 or (WGE_RS06505 or WP_000133592.1) or (WGE_RS14635 or WGE_RS19160)
   MetaNetX MNXR100349

15. Hydrolysis of Glycylphenylalanine, EC 3.4.11.2
   Glycylphenylalanine + H2O <-> Glycine + L-phenylalanine  (cytosol)
   Genes: (WGE_RS18010 or WP_001018194.1) or WGE_RS19505 or WGE_RS07150 or WGE_RS14110 or WGE_RS17550 or WGE_RS14635 or (WGE_RS06505 or WP_000133592.1) or (WGE_RS19160 or WGE_RS14635)
   MetaNetX MNXR100357

16. Hydrolysis of Prolylglycine, EC 3.4.13.18
   Glycylproline + H2O <-> Glycine + L-proline  (cytosol)
   Genes: (WGE_RS18010 or WP_001018194.1) or WGE_RS19505 or WGE_RS07150 or WGE_RS14110 or WGE_RS17550 or WGE_RS14635 or (WP_000133592.1 or WGE_RS06505) or (WGE_RS14635 or WGE_RS19160)
   MetaNetX MNXR100360

17. Hydrolysis of Glycyl-L-tyrosine, EC 3.4.11.23
   Glycyl-L-tyrosine + H2O <-> Glycine + L-tyrosine  (cytosol)
   Genes: (WP_001018194.1 or WGE_RS18010) or WGE_RS19505 or WGE_RS07150 or WGE_RS14110 or WGE_RS17550 or WGE_RS14635 or (WGE_RS06505 or WP_000133592.1) or (WGE_RS19160 or WGE_RS14635)
   MetaNetX MNXR29607

18. Gly-Cys aminopeptidase
   Gly-Cys + H2O -> L-cysteine + Glycine  (cytosol)
   Genes: (WGE_RS18010 or WP_001018194.1) or WGE_RS19505 or WGE_RS07150 or WGE_RS14110 or WGE_RS17550 or WGE_RS14635 or (WGE_RS06505 or WP_000133592.1) or (WGE_RS19160 or WGE_RS14635)
   MetaNetX MNXR29604

Genes: WP_001018194.1, WGE_RS18010, WGE_RS19505, WGE_RS07150, WGE_RS14110, WGE_RS17550, WGE_RS14635, WGE_RS06505, WP_000133592.1, WGE_RS19160

Subsystem: Peptide metabolism